# Biotin metabolism - Campylobacter jejuni 32488
KEGG pathway cjz00780
Organism: Campylobacter jejuni 32488 (Prokaryotes > Bacteria > Campylobacterota > Campylobacter)
The steps and any description are KEGG's general ones. This genome's genes are matched to them by orthology.
Class: Metabolism > Metabolism of cofactors and vitamins

Pimeloyl-ACP biosynthesis, BioC-BioH pathway, malonyl-ACP => pimeloyl-ACP (module M00572, complete in this genome)
1) Malonyl-[acyl-carrier protein] => Malonyl-[acp] methyl ester. S-Adenosyl-L-methionine + Malonyl-[acyl-carrier protein] <=> S-Adenosyl-L-homocysteine + Malonyl-[acp] methyl ester (R09543, EC 2.1.1.197). Catalysed by malonyl-CoA O-methyltransferase: M635_05820.
2) Malonyl-[acp] methyl ester => 3-Ketoglutaryl-[acp] methyl ester. Malonyl-[acp] methyl ester + Malonyl-[acyl-carrier protein] <=> 3-Ketoglutaryl-[acp] methyl ester + CO2 + Acyl-carrier protein (R10115, EC 2.3.1.179). Catalysed by 3-oxoacyl-[acyl-carrier-protein] synthase II: M635_06555.
3) 3-Ketoglutaryl-[acp] methyl ester => 3-Hydroxyglutaryl-[acp] methyl ester. 3-Ketoglutaryl-[acp] methyl ester + NADPH + H+ <=> 3-Hydroxyglutaryl-[acp] methyl ester + NADP+ (R10116, EC 1.1.1.100). Catalysed by 3-oxoacyl-[acyl-carrier protein] reductase: M635_06520.
4) 3-Hydroxyglutaryl-[acp] methyl ester => Enoylglutaryl-[acp] methyl ester. 3-Hydroxyglutaryl-[acp] methyl ester <=> Enoylglutaryl-[acp] methyl ester + H2O (R10117, EC 4.2.1.59). Catalysed by 3-hydroxyacyl-[acyl-carrier-protein] dehydratase: M635_05645.
5) Enoylglutaryl-[acp] methyl ester => Glutaryl-[acp] methyl ester. Enoylglutaryl-[acp] methyl ester + NADPH + H+ <=> Glutaryl-[acp] methyl ester + NADP+ (R10118, EC 1.3.1.10). Catalysed by enoyl-[acyl-carrier protein] reductase I: M635_02675.
6) Glutaryl-[acp] methyl ester => 3-Ketopimeloyl-[acp] methyl ester. Glutaryl-[acp] methyl ester + Malonyl-[acyl-carrier protein] <=> 3-Ketopimeloyl-[acp] methyl ester + CO2 + Acyl-carrier protein (R10119, EC 2.3.1.179). Catalysed by 3-oxoacyl-[acyl-carrier-protein] synthase II: M635_06555.
7) 3-Ketopimeloyl-[acp] methyl ester => 3-Hydroxypimeloyl-[acp] methyl ester. 3-Ketopimeloyl-[acp] methyl ester + NADPH + H+ <=> 3-Hydroxypimeloyl-[acp] methyl ester + NADP+ (R10120, EC 1.1.1.100). Catalysed by 3-oxoacyl-[acyl-carrier protein] reductase: M635_06520.
8) 3-Hydroxypimeloyl-[acp] methyl ester => Enoylpimeloyl-[acp] methyl ester. 3-Hydroxypimeloyl-[acp] methyl ester <=> Enoylpimeloyl-[acp] methyl ester + H2O (R10121, EC 4.2.1.59). Catalysed by 3-hydroxyacyl-[acyl-carrier-protein] dehydratase: M635_05645.
9) Enoylpimeloyl-[acp] methyl ester => Pimeloyl-[acyl-carrier protein] methyl ester. Enoylpimeloyl-[acp] methyl ester + NADPH + H+ <=> Pimeloyl-[acyl-carrier protein] methyl ester + NADP+ (R10122, EC 1.3.1.10). Catalysed by enoyl-[acyl-carrier protein] reductase I: M635_02675.
10) Pimeloyl-[acyl-carrier protein] methyl ester => Pimeloyl-[acyl-carrier protein]. Pimeloyl-[acyl-carrier protein] methyl ester + H2O <=> Pimeloyl-[acyl-carrier protein] + Methanol (R09725, EC 3.1.1.85). Catalysed by pimeloyl-[acyl-carrier protein] methyl ester esterase: M635_05825.

Biotin biosynthesis, pimeloyl-ACP/CoA => biotin (module M00123, complete in this genome)
1) Pimeloyl-[acyl-carrier protein] => 8-Amino-7-oxononanoate. Pimeloyl-[acyl-carrier protein] + L-Alanine <=> 8-Amino-7-oxononanoate + Acyl-carrier protein + CO2 (R10124, EC 2.3.1.47). Catalysed by 8-amino-7-oxononanoate synthase: M635_05830.
2) New starting compound: Pimeloyl-CoA => 8-Amino-7-oxononanoate. Pimeloyl-CoA + L-Alanine <=> 8-Amino-7-oxononanoate + CoA + CO2 (R03210, EC 2.3.1.47). Catalysed by 8-amino-7-oxononanoate synthase: M635_05830.
3) 8-Amino-7-oxononanoate => 7,8-Diaminononanoate. S-Adenosyl-L-methionine + 8-Amino-7-oxononanoate <=> S-Adenosyl-4-methylthio-2-oxobutanoate + 7,8-Diaminononanoate (R03231, EC 2.6.1.62). Catalysed by adenosylmethionine---8-amino-7-oxononanoate aminotransferase: M635_05835.
4) 7,8-Diaminononanoate => Dethiobiotin. ATP + 7,8-Diaminononanoate + CO2 <=> ADP + Orthophosphate + Dethiobiotin (R03182, EC 6.3.3.3). Catalysed by dethiobiotin synthetase: M635_05840.
5) Dethiobiotin => Biotin. Dethiobiotin + Sulfur donor + 2 S-Adenosyl-L-methionine + 2 e- + 2 H+ <=> Biotin + 2 L-Methionine + 2 5'-Deoxyadenosine (R01078, EC 2.8.1.6). Catalysed by biotin synthase: M635_04120.

Further reactions
  8-Amino-7-(carboxyamino)nonanoate => Dethiobiotin. 8-Amino-7-(carboxyamino)nonanoate + ATP <=> Dethiobiotin + ADP + Orthophosphate (R12934, EC 6.3.3.3). Catalysed by dethiobiotin synthetase: M635_05840.
  Biotin => Biotinyl-5'-AMP. ATP + Biotin <=> Diphosphate + Biotinyl-5'-AMP (R01074, EC 6.3.4.15). Catalysed by BirA family transcriptional regulator, biotin operon repressor / biotin---[acetyl-CoA-carboxylase] ligase: M635_04840.
  Biotinyl-5'-AMP => Holo-[carboxylase]. Biotinyl-5'-AMP + Apo-[carboxylase] <=> AMP + Holo-[carboxylase] (R05145, EC 6.3.4.15). Catalysed by BirA family transcriptional regulator, biotin operon repressor / biotin---[acetyl-CoA-carboxylase] ligase: M635_04840.

Modules complete in this genome
  Biotin biosynthesis, pimeloyl-ACP/CoA => biotin (M00123)
  Pimeloyl-ACP biosynthesis, BioC-BioH pathway, malonyl-ACP => pimeloyl-ACP (M00572)
